Transport reactions in Homo sapiens (part 6 of 25)
Subsystem of ecModel_batch (SysBioChalmers/EnzymeConstrained_humanModels), a genome-scale metabolic model of Homo sapiens. It holds 5659 reactions and 572 genes.

- arachidonate [extracellular] + glutathionyl-leukotriene C4 [cytosol] + HCO3- [cytosol] → arachidonate [cytosol] + glutathionyl-leukotriene C4 [extracellular] + HCO3- [extracellular]. HMR_6123, encoded by SLCO1B1.
- arachidonate [cytosol] + ATP [cytosol] + H2O [cytosol] → ADP [cytosol] + arachidonate [extracellular] + Pi [cytosol]. HMR_0411, encoded by ABCA1.
- arachidonate [extracellular] + HCO3- [cytosol] + S-glutathionyl-2-4-dinitrobenzene [cytosol] → arachidonate [cytosol] + HCO3- [extracellular] + S-glutathionyl-2-4-dinitrobenzene [extracellular]. HMR_6124, encoded by SLCO1B1.
- arachidonate [cytosol] → arachidonate [nucleus]. HMR 0984, no gene assigned.
- arachidonate [nucleus] → arachidonate [cytosol]. (reversible), no gene assigned.
- arachidonate [cytosol] + ATP [cytosol] + H2O [cytosol] → ADP [cytosol] + arachidonate [extracellular] + H+ [cytosol] + Pi [cytosol]. ATP-Binding Cassette (ABC) Tcdb:3.A.1.211.1 (EC 1.3.3.6), encoded by ABCA1.
- arachidonate [extracellular] + HCO3- [cytosol] + S-glutathionyl-ethacrynic acid [cytosol] → arachidonate [cytosol] + HCO3- [extracellular] + S-glutathionyl-ethacrynic acid [extracellular]. HMR_6125, encoded by SLCO1B1.
- arachidonate [cytosol] + ATP [cytosol] + H2O [cytosol] → ADP [cytosol] + arachidonate [peroxisome] + H+ [cytosol] + Pi [cytosol]. ATP-Binding Cassette (ABC) Tcdb:3.A.1.203.3, encoded by ABCD1.
- arachidonate [cytosol] + HCO3- [extracellular] + S-glutathionyl-2-4-dinitrobenzene [extracellular] → arachidonate [extracellular] + HCO3- [cytosol] + S-glutathionyl-2-4-dinitrobenzene [cytosol]. (reversible), encoded by SLCO1B1.
- arachidonate [extracellular] + GSH [cytosol] + HCO3- [cytosol] → arachidonate [cytosol] + GSH [extracellular] + HCO3- [extracellular]. HMR_6218, encoded by SLCO2A1.
- arachidonate [cytosol] + HCO3- [extracellular] + S-glutathionyl-ethacrynic acid [extracellular] → arachidonate [extracellular] + HCO3- [cytosol] + S-glutathionyl-ethacrynic acid [cytosol]. (reversible), encoded by SLCO1B1.
- arachidonate → pmet_HMR_0408 in the extracellular. (arm), encoded by SLC27A6 or FABP3 or SLC27A1 or CD36 or SLC27A3 or FABP2 or FABP1 or FABP7 or FABP5 or SLC27A4 or FABP6 or FABP4 or FABP12 or FABP9.
- 4.6296e-05 prot_Q9Y2P4 [extracellular] + pmet_HMR_0408 [extracellular] → arachidonate [cytosol]. (No1), encoded by SLC27A6.
- arachidonate [cytosol] + GSH [extracellular] + HCO3- [extracellular] → arachidonate [extracellular] + GSH [cytosol] + HCO3- [cytosol]. (reversible), encoded by SLCO2A1.
- arachidonate + Na+ → pmet_HMR_8943 in the extracellular. (arm), encoded by SLC27A6 or SLC27A1 or SLC27A3 or SLC27A4.
- 4.6296e-05 prot_Q9Y2P4 [extracellular] + pmet_HMR_8943 [extracellular] → arachidonate [cytosol] + Na+ [cytosol]. (No1), encoded by SLC27A6.
- 4.6296e-05 prot_Q6PCB7 [extracellular] + pmet_HMR_8943 [extracellular] → arachidonate [cytosol] + Na+ [cytosol]. (No2), encoded by SLC27A1.
- 4.6296e-05 prot_Q5K4L6 [extracellular] + pmet_HMR_8943 [extracellular] → arachidonate [cytosol] + Na+ [cytosol]. (No3), encoded by SLC27A3.
- 4.6296e-05 prot_Q6P1M0 [extracellular] + pmet_HMR_8943 [extracellular] → arachidonate [cytosol] + Na+ [cytosol]. (No4), encoded by SLC27A4.
- arachidonate [extracellular] + ATP [cytosol] + CoA [cytosol] → pmet_ARACHDFATPtc [extracellular]. Arachidonate (N-C18:1) Transport by FATP (arm), encoded by SLC27A1 or SLC27A4.
- 4.6296e-05 prot_Q6PCB7 [extracellular] + pmet_ARACHDFATPtc [extracellular] → AMP [cytosol] + arachidonyl-CoA [cytosol] + PPi [cytosol]. Arachidonate (N-C18:1) Transport by FATP (No1), encoded by SLC27A1.
- arachidonyl-CoA [cytosol] + ATP [cytosol] + H2O [cytosol] → ADP [cytosol] + arachidonyl-CoA [peroxisome] + H+ [cytosol] + Pi [cytosol]. ATP-Binding Cassette (ABC) Tcdb:3.A.1.203.3, encoded by ABCD1.
- arachidonyl-CoA + ATP + H2O → pmet_HMR_3014 in the cytosol. (arm), encoded by IDH3G or PDZD4 or ABCD1 or SLC6A8 or PNCK or DUSP9 or SSR4 or SRPK3 or BCAP31 or PLXNB3 or L1CAM.
- 2.8058e-05 prot_P51553 [extracellular] + pmet_HMR_3014 [cytosol] → ADP [cytosol] + arachidonyl-CoA [peroxisome] + Pi [cytosol]. (No1), encoded by IDH3G.
- 2.8058e-05 prot_Q76G19 [extracellular] + pmet_HMR_3014 [cytosol] → ADP [cytosol] + arachidonyl-CoA [peroxisome] + Pi [cytosol]. (No2), encoded by PDZD4.
- 2.8058e-05 prot_P33897 [extracellular] + pmet_HMR_3014 [cytosol] → ADP [cytosol] + arachidonyl-CoA [peroxisome] + Pi [cytosol]. (No3), encoded by ABCD1.
- 2.8058e-05 prot_P48029 [extracellular] + pmet_HMR_3014 [cytosol] → ADP [cytosol] + arachidonyl-CoA [peroxisome] + Pi [cytosol]. (No4), encoded by SLC6A8.
- 2.8058e-05 prot_Q6P2M8 [extracellular] + pmet_HMR_3014 [cytosol] → ADP [cytosol] + arachidonyl-CoA [peroxisome] + Pi [cytosol]. (No5), encoded by PNCK.
- 1.0767e-06 prot_Q99956 [extracellular] + pmet_HMR_3014 [cytosol] → ADP [cytosol] + arachidonyl-CoA [peroxisome] + Pi [cytosol]. (No6), encoded by DUSP9.
- 2.8058e-05 prot_P51571 [extracellular] + pmet_HMR_3014 [cytosol] → ADP [cytosol] + arachidonyl-CoA [peroxisome] + Pi [cytosol]. (No7), encoded by SSR4.
- 1.7361 prot_Q9UPE1 [extracellular] + pmet_HMR_3014 [cytosol] → ADP [cytosol] + arachidonyl-CoA [peroxisome] + Pi [cytosol]. (No8), encoded by SRPK3.
- 2.8058e-05 prot_P51572 [extracellular] + pmet_HMR_3014 [cytosol] → ADP [cytosol] + arachidonyl-CoA [peroxisome] + Pi [cytosol]. (No9), encoded by BCAP31.
- 2.8058e-05 prot_Q9ULL4 [extracellular] + pmet_HMR_3014 [cytosol] → ADP [cytosol] + arachidonyl-CoA [peroxisome] + Pi [cytosol]. (No10), encoded by PLXNB3.
- 2.8058e-05 prot_P32004 [extracellular] + pmet_HMR_3014 [cytosol] → ADP [cytosol] + arachidonyl-CoA [peroxisome] + Pi [cytosol]. (No11), encoded by L1CAM.
- 4.6296e-05 prot_Q6P1M0 [extracellular] + pmet_ARACHDFATPtc [extracellular] → AMP [cytosol] + arachidonyl-CoA [cytosol] + PPi [cytosol]. Arachidonate (N-C18:1) Transport by FATP (No2), encoded by SLC27A4.
- GSH [cytosol] + HCO3- [cytosol] + leukotriene E4 [extracellular] → GSH [extracellular] + HCO3- [extracellular] + leukotriene E4 [cytosol]. HMR_6106, encoded by SLCO1B1.
- GSH [extracellular] + HCO3- [extracellular] + noradrenaline [cytosol] → GSH [cytosol] + HCO3- [cytosol] + noradrenaline [extracellular]. (reversible), encoded by SLCO1A2 or SLCO1B3.
- GSH [cytosol] + HCO3- [cytosol] + noradrenaline [extracellular] → GSH [extracellular] + HCO3- [extracellular] + noradrenaline [cytosol]. HMR_6214, encoded by SLCO1A2 or SLCO1B3.
- GSH [extracellular] + HCO3- [extracellular] + serotonin [cytosol] → GSH [cytosol] + HCO3- [cytosol] + serotonin [extracellular]. (reversible), encoded by SLCO1A2 or SLCO1B3.
- GSH [cytosol] + HCO3- [cytosol] + serotonin [extracellular] → GSH [extracellular] + HCO3- [extracellular] + serotonin [cytosol]. HMR_6215, encoded by SLCO1A2 or SLCO1B3.
- acetylcholine [cytosol] + GSH [extracellular] + HCO3- [extracellular] → acetylcholine [extracellular] + GSH [cytosol] + HCO3- [cytosol]. (reversible), encoded by SLCO1A2 or SLCO1B3.
- GSH [cytosol] + HCO3- [cytosol] + LTD4 [extracellular] → GSH [extracellular] + HCO3- [extracellular] + LTD4 [cytosol]. HMR_6219, encoded by SLCO2A1.
- GSH [extracellular] + HCO3- [extracellular] + LTD4 [cytosol] → GSH [cytosol] + HCO3- [cytosol] + LTD4 [extracellular]. (reversible), encoded by SLCO2A1.
- GSH [cytosol] + HCO3- [cytosol] + leukotriene A4 [extracellular] → GSH [extracellular] + HCO3- [extracellular] + leukotriene A4 [cytosol]. HMR_6221, encoded by SLCO2A1.
- GSH [extracellular] + HCO3- [extracellular] + leukotriene A4 [cytosol] → GSH [cytosol] + HCO3- [cytosol] + leukotriene A4 [extracellular]. (reversible), encoded by SLCO2A1.
- GSH [cytosol] + HCO3- [cytosol] + leukotriene B4 [extracellular] → GSH [extracellular] + HCO3- [extracellular] + leukotriene B4 [cytosol]. HMR_6222, encoded by SLCO2A1.
- GSH [extracellular] + HCO3- [extracellular] + leukotriene B4 [cytosol] → GSH [cytosol] + HCO3- [cytosol] + leukotriene B4 [extracellular]. (reversible), encoded by SLCO2A1.
- GSH [cytosol] + HCO3- [cytosol] + leukotriene F4 [extracellular] → GSH [extracellular] + HCO3- [extracellular] + leukotriene F4 [cytosol]. HMR_6223, encoded by SLCO2A1.
- GSH [extracellular] + HCO3- [extracellular] + leukotriene F4 [cytosol] → GSH [cytosol] + HCO3- [cytosol] + leukotriene F4 [extracellular]. (reversible), encoded by SLCO2A1.
- GSH [cytosol] + HCO3- [cytosol] + prostaglandin A1 [extracellular] → GSH [extracellular] + HCO3- [extracellular] + prostaglandin A1 [cytosol]. HMR_6224, encoded by SLCO2A1.
- GSH [extracellular] + HCO3- [extracellular] + prostaglandin A1 [cytosol] → GSH [cytosol] + HCO3- [cytosol] + prostaglandin A1 [extracellular]. (reversible), encoded by SLCO2A1.
- GSH [cytosol] + HCO3- [cytosol] + prostaglandin A2 [extracellular] → GSH [extracellular] + HCO3- [extracellular] + prostaglandin A2 [cytosol]. HMR_6225, encoded by SLCO2A1.
- GSH [extracellular] + HCO3- [extracellular] + prostaglandin A2 [cytosol] → GSH [cytosol] + HCO3- [cytosol] + prostaglandin A2 [extracellular]. (reversible), encoded by SLCO2A1.
- GSH [cytosol] + HCO3- [cytosol] + prostaglandin B1 [extracellular] → GSH [extracellular] + HCO3- [extracellular] + prostaglandin B1 [cytosol]. HMR_6226, encoded by SLCO2A1.
- GSH [extracellular] + HCO3- [extracellular] + prostaglandin B1 [cytosol] → GSH [cytosol] + HCO3- [cytosol] + prostaglandin B1 [extracellular]. (reversible), encoded by SLCO2A1.
- GSH [cytosol] + HCO3- [cytosol] + prostaglandin B2 [extracellular] → GSH [extracellular] + HCO3- [extracellular] + prostaglandin B2 [cytosol]. HMR_6227, encoded by SLCO2A1.
- GSH [extracellular] + HCO3- [extracellular] + prostaglandin B2 [cytosol] → GSH [cytosol] + HCO3- [cytosol] + prostaglandin B2 [extracellular]. (reversible), encoded by SLCO2A1.
- GSH [cytosol] + HCO3- [cytosol] + prostaglandin C1 [extracellular] → GSH [extracellular] + HCO3- [extracellular] + prostaglandin C1 [cytosol]. HMR_6228, encoded by SLCO2A1.
- GSH [extracellular] + HCO3- [extracellular] + prostaglandin C1 [cytosol] → GSH [cytosol] + HCO3- [cytosol] + prostaglandin C1 [extracellular]. (reversible), encoded by SLCO2A1.
- GSH [cytosol] + HCO3- [cytosol] + prostaglandin C2 [extracellular] → GSH [extracellular] + HCO3- [extracellular] + prostaglandin C2 [cytosol]. HMR_6229, encoded by SLCO2A1.
- GSH [extracellular] + HCO3- [extracellular] + prostaglandin C2 [cytosol] → GSH [cytosol] + HCO3- [cytosol] + prostaglandin C2 [extracellular]. (reversible), encoded by SLCO2A1.
- GSH [cytosol] + HCO3- [cytosol] + prostaglandin D1 [extracellular] → GSH [extracellular] + HCO3- [extracellular] + prostaglandin D1 [cytosol]. HMR_6230, encoded by SLCO2A1.
- GSH [extracellular] + HCO3- [extracellular] + prostaglandin D1 [cytosol] → GSH [cytosol] + HCO3- [cytosol] + prostaglandin D1 [extracellular]. (reversible), encoded by SLCO2A1.
- GSH [cytosol] + HCO3- [cytosol] + prostaglandin D2 [extracellular] → GSH [extracellular] + HCO3- [extracellular] + prostaglandin D2 [cytosol]. HMR_6231, encoded by SLCO2A1.
- GSH [extracellular] + HCO3- [extracellular] + prostaglandin D2 [cytosol] → GSH [cytosol] + HCO3- [cytosol] + prostaglandin D2 [extracellular]. (reversible), encoded by SLCO2A1.
- GSH [cytosol] + HCO3- [cytosol] + prostaglandin D3 [extracellular] → GSH [extracellular] + HCO3- [extracellular] + prostaglandin D3 [cytosol]. HMR_6232, encoded by SLCO2A1.
- GSH [extracellular] + HCO3- [extracellular] + prostaglandin D3 [cytosol] → GSH [cytosol] + HCO3- [cytosol] + prostaglandin D3 [extracellular]. (reversible), encoded by SLCO2A1.
- GSH [cytosol] + HCO3- [cytosol] + prostaglandin E1 [extracellular] → GSH [extracellular] + HCO3- [extracellular] + prostaglandin E1 [cytosol]. HMR_6233, encoded by SLCO2A1.
- GSH [extracellular] + HCO3- [extracellular] + prostaglandin E1 [cytosol] → GSH [cytosol] + HCO3- [cytosol] + prostaglandin E1 [extracellular]. (reversible), encoded by SLCO2A1.
- GSH [cytosol] + HCO3- [cytosol] + prostaglandin E3 [extracellular] → GSH [extracellular] + HCO3- [extracellular] + prostaglandin E3 [cytosol]. HMR_6234, encoded by SLCO2A1.
- GSH [extracellular] + HCO3- [extracellular] + prostaglandin E3 [cytosol] → GSH [cytosol] + HCO3- [cytosol] + prostaglandin E3 [extracellular]. (reversible), encoded by SLCO2A1.
- GSH [cytosol] + HCO3- [cytosol] + prostaglandin F1alpha [extracellular] → GSH [extracellular] + HCO3- [extracellular] + prostaglandin F1alpha [cytosol]. HMR_6235, encoded by SLCO2A1.
- GSH [extracellular] + HCO3- [extracellular] + prostaglandin F1alpha [cytosol] → GSH [cytosol] + HCO3- [cytosol] + prostaglandin F1alpha [extracellular]. (reversible), encoded by SLCO2A1.
- GSH [cytosol] + HCO3- [cytosol] + prostaglandin F2alpha [extracellular] → GSH [extracellular] + HCO3- [extracellular] + prostaglandin F2alpha [cytosol]. HMR_6236, encoded by SLCO2A1.
- GSH [extracellular] + HCO3- [extracellular] + prostaglandin F2alpha [cytosol] → GSH [cytosol] + HCO3- [cytosol] + prostaglandin F2alpha [extracellular]. (reversible), encoded by SLCO2A1.
- GSH [cytosol] + HCO3- [cytosol] + prostaglandin F2beta [extracellular] → GSH [extracellular] + HCO3- [extracellular] + prostaglandin F2beta [cytosol]. HMR_6237, encoded by SLCO2A1.
- GSH [extracellular] + HCO3- [extracellular] + prostaglandin F2beta [cytosol] → GSH [cytosol] + HCO3- [cytosol] + prostaglandin F2beta [extracellular]. (reversible), encoded by SLCO2A1.
- GSH [cytosol] + HCO3- [cytosol] + prostaglandin G2 [extracellular] → GSH [extracellular] + HCO3- [extracellular] + prostaglandin G2 [cytosol]. HMR_6238, encoded by SLCO2A1.
- GSH [extracellular] + HCO3- [extracellular] + prostaglandin G2 [cytosol] → GSH [cytosol] + HCO3- [cytosol] + prostaglandin G2 [extracellular]. (reversible), encoded by SLCO2A1.
- GSH [cytosol] + HCO3- [cytosol] + prostaglandin H2 [extracellular] → GSH [extracellular] + HCO3- [extracellular] + prostaglandin H2 [cytosol]. HMR_6239, encoded by SLCO2A1.
- GSH [extracellular] + HCO3- [extracellular] + prostaglandin H2 [cytosol] → GSH [cytosol] + HCO3- [cytosol] + prostaglandin H2 [extracellular]. (reversible), encoded by SLCO2A1.
- GSH [cytosol] + HCO3- [cytosol] + prostaglandin I2 [extracellular] → GSH [extracellular] + HCO3- [extracellular] + prostaglandin I2 [cytosol]. HMR_6240, encoded by SLCO2A1.
- GSH [extracellular] + HCO3- [extracellular] + prostaglandin I2 [cytosol] → GSH [cytosol] + HCO3- [cytosol] + prostaglandin I2 [extracellular]. (reversible), encoded by SLCO2A1.
- GSH [cytosol] + Pi [mitochondria] → GSH [mitochondria] + Pi [cytosol]. HMR_4940, encoded by SLC25A10.
- AKG [cytosol] + GSH [mitochondria] → AKG [mitochondria] + GSH [cytosol]. HMR_6391, encoded by SLC25A11.
- 2-oxoadipate [cytosol] + AKG [mitochondria] → 2-oxoadipate [mitochondria] + AKG [cytosol]. HMR_4237, encoded by SLC25A21.
- 2-oxoadipate [mitochondria] + AKG [cytosol] → 2-oxoadipate [cytosol] + AKG [mitochondria]. (reversible), encoded by SLC25A21.
- AKG [mitochondria] + citrate [cytosol] + H+ [cytosol] → AKG [cytosol] + citrate [mitochondria] + H+ [mitochondria]. HMR_6286, encoded by SLC25A1.
- AKG [cytosol] + pyruvate [extracellular] → AKG [extracellular] + pyruvate [cytosol]. HMR_6014, encoded by SLC16A8 or SLC16A6 or SLC16A7 or SLC16A3 or SLC16A1 or SLC16A4 or SLC16A5.
- AKG [extracellular] + Na+ [extracellular] → AKG [cytosol] + Na+ [cytosol]. HMR_4933, encoded by SLC25A19.
- acetate [extracellular] + AKG [cytosol] → acetate [cytosol] + AKG [extracellular]. HMR_6022, encoded by SLC16A8 or SLC16A6 or SLC16A7 or SLC16A3 or SLC16A1 or SLC16A4 or SLC16A5.
- acetate [cytosol] + acetoacetate [extracellular] → acetate [extracellular] + acetoacetate [cytosol]. HMR_6001, encoded by SLC16A8 or SLC16A6 or SLC16A7 or SLC16A3 or SLC16A1 or SLC16A4 or SLC16A5.
- acetate [extracellular] + H+ [extracellular] → acetate [cytosol] + H+ [cytosol]. HMR_4935, encoded by SLC16A8 or SLC16A6 or SLC16A7 or SLC16A3 or SLC16A1 or SLC16A4 or SLC16A5.
- acetate [cytosol] + pyruvate [extracellular] → acetate [extracellular] + pyruvate [cytosol]. HMR_6015, encoded by SLC16A8 or SLC16A6 or SLC16A7 or SLC16A3 or SLC16A1 or SLC16A4 or SLC16A5.
- 2-hydroxybutyrate [cytosol] + acetate [extracellular] → 2-hydroxybutyrate [extracellular] + acetate [cytosol]. HMR_6008, encoded by SLC16A8 or SLC16A6 or SLC16A7 or SLC16A3 or SLC16A1 or SLC16A4 or SLC16A5.
- (R)-3-hydroxybutanoate [cytosol] + 2-hydroxybutyrate [extracellular] → (R)-3-hydroxybutanoate [extracellular] + 2-hydroxybutyrate [cytosol]. HMR_6054, encoded by SLC16A8 or SLC16A6 or SLC16A7 or SLC16A3 or SLC16A1 or SLC16A4 or SLC16A5.
- (R)-3-hydroxybutanoate [extracellular] + H+ [extracellular] → (R)-3-hydroxybutanoate [cytosol] + H+ [cytosol]. HMR_5018, encoded by SLC16A8 or SLC16A6 or SLC16A7 or SLC16A3 or SLC16A1 or SLC16A4 or SLC16A5.
- (R)-3-hydroxybutanoate [cytosol] + pyruvate [extracellular] → (R)-3-hydroxybutanoate [extracellular] + pyruvate [cytosol]. HMR_6021, encoded by SLC16A8 or SLC16A6 or SLC16A7 or SLC16A3 or SLC16A1 or SLC16A4 or SLC16A5.
- (R)-3-hydroxybutanoate [extracellular] + pyruvate [cytosol] → (R)-3-hydroxybutanoate [cytosol] + pyruvate [extracellular]. (reversible), encoded by SLC16A8 or SLC16A6 or SLC16A7 or SLC16A3 or SLC16A1 or SLC16A4 or SLC16A5.
- (R)-3-hydroxybutanoate [cytosol] + AKG [extracellular] → (R)-3-hydroxybutanoate [extracellular] + AKG [cytosol]. HMR_6029, encoded by SLC16A8 or SLC16A6 or SLC16A7 or SLC16A3 or SLC16A1 or SLC16A4 or SLC16A5.
- (R)-3-hydroxybutanoate [extracellular] + AKG [cytosol] → (R)-3-hydroxybutanoate [cytosol] + AKG [extracellular]. (reversible), encoded by SLC16A8 or SLC16A6 or SLC16A7 or SLC16A3 or SLC16A1 or SLC16A4 or SLC16A5.
- (R)-3-hydroxybutanoate [cytosol] + acetate [extracellular] → (R)-3-hydroxybutanoate [extracellular] + acetate [cytosol]. HMR_6036, encoded by SLC16A8 or SLC16A6 or SLC16A7 or SLC16A3 or SLC16A1 or SLC16A4 or SLC16A5.
- (R)-3-hydroxybutanoate [extracellular] + acetate [cytosol] → (R)-3-hydroxybutanoate [cytosol] + acetate [extracellular]. (reversible), encoded by SLC16A8 or SLC16A6 or SLC16A7 or SLC16A3 or SLC16A1 or SLC16A4 or SLC16A5.
- (R)-3-hydroxybutanoate [cytosol] + formate [extracellular] → (R)-3-hydroxybutanoate [extracellular] + formate [cytosol]. HMR_6041, encoded by SLC16A8 or SLC16A6 or SLC16A7 or SLC16A3 or SLC16A1 or SLC16A4 or SLC16A5.
- (R)-3-hydroxybutanoate [extracellular] + formate [cytosol] → (R)-3-hydroxybutanoate [cytosol] + formate [extracellular]. (reversible), encoded by SLC16A8 or SLC16A6 or SLC16A7 or SLC16A3 or SLC16A1 or SLC16A4 or SLC16A5.
- (R)-3-hydroxybutanoate [cytosol] + propanoate [extracellular] → (R)-3-hydroxybutanoate [extracellular] + propanoate [cytosol]. HMR_6045, encoded by SLC16A8 or SLC16A6 or SLC16A7 or SLC16A3 or SLC16A1 or SLC16A4 or SLC16A5.
- (R)-3-hydroxybutanoate [extracellular] + propanoate [cytosol] → (R)-3-hydroxybutanoate [cytosol] + propanoate [extracellular]. (reversible), encoded by SLC16A8 or SLC16A6 or SLC16A7 or SLC16A3 or SLC16A1 or SLC16A4 or SLC16A5.
- (R)-3-hydroxybutanoate [cytosol] + acetoacetate [extracellular] → (R)-3-hydroxybutanoate [extracellular] + acetoacetate [cytosol]. HMR_6047, encoded by SLC16A8 or SLC16A6 or SLC16A7 or SLC16A3 or SLC16A1 or SLC16A4 or SLC16A5.
- (R)-3-hydroxybutanoate [extracellular] + acetoacetate [cytosol] → (R)-3-hydroxybutanoate [cytosol] + acetoacetate [extracellular]. (reversible), encoded by SLC16A8 or SLC16A6 or SLC16A7 or SLC16A3 or SLC16A1 or SLC16A4 or SLC16A5.
- (R)-3-hydroxybutanoate [cytosol] + L-lactate [extracellular] → (R)-3-hydroxybutanoate [extracellular] + L-lactate [cytosol]. HMR_6050, encoded by SLC16A8 or SLC16A6 or SLC16A7 or SLC16A3 or SLC16A1 or SLC16A4 or SLC16A5.
- (R)-3-hydroxybutanoate [extracellular] + L-lactate [cytosol] → (R)-3-hydroxybutanoate [cytosol] + L-lactate [extracellular]. (reversible), encoded by SLC16A8 or SLC16A6 or SLC16A7 or SLC16A3 or SLC16A1 or SLC16A4 or SLC16A5.
- (R)-3-hydroxybutanoate [cytosol] + butyrate [extracellular] → (R)-3-hydroxybutanoate [extracellular] + butyrate [cytosol]. HMR_6052, encoded by SLC16A8 or SLC16A6 or SLC16A7 or SLC16A3 or SLC16A1 or SLC16A4 or SLC16A5.
- (R)-3-hydroxybutanoate [extracellular] + butyrate [cytosol] → (R)-3-hydroxybutanoate [cytosol] + butyrate [extracellular]. (reversible), encoded by SLC16A8 or SLC16A6 or SLC16A7 or SLC16A3 or SLC16A1 or SLC16A4 or SLC16A5.
- (R)-3-hydroxybutanoate [cytosol] + retinoate [extracellular] → (R)-3-hydroxybutanoate [extracellular] + retinoate [cytosol]. HMR_6053, encoded by SLC16A8 or SLC16A6 or SLC16A7 or SLC16A3 or SLC16A1 or SLC16A4 or SLC16A5.
- (R)-3-hydroxybutanoate [extracellular] + retinoate [cytosol] → (R)-3-hydroxybutanoate [cytosol] + retinoate [extracellular]. (reversible), encoded by SLC16A8 or SLC16A6 or SLC16A7 or SLC16A3 or SLC16A1 or SLC16A4 or SLC16A5.
- (R)-3-hydroxybutanoate [cytosol] + H+ [cytosol] → (R)-3-hydroxybutanoate [mitochondria] + H+ [mitochondria]. HMR_5016, encoded by SLC16A1.
- (R)-3-hydroxybutanoate [mitochondria] + H+ [inner mitochondria] → (R)-3-hydroxybutanoate [cytosol] + H+ [mitochondria]. HMR_5015, no gene assigned.
- acetoacetate [cytosol] + retinoate [extracellular] → acetoacetate [extracellular] + retinoate [cytosol]. HMR_6005, encoded by SLC16A8 or SLC16A6 or SLC16A7 or SLC16A3 or SLC16A1 or SLC16A4 or SLC16A5.
- acetoacetate [extracellular] + H+ [extracellular] → acetoacetate [cytosol] + H+ [cytosol]. HMR_4976, encoded by SLC16A8 or SLC16A6 or SLC16A7 or SLC16A3 or SLC16A1 or SLC16A4 or SLC16A5.
- acetoacetate [cytosol] + pyruvate [extracellular] → acetoacetate [extracellular] + pyruvate [cytosol]. HMR_6000, encoded by SLC16A8 or SLC16A6 or SLC16A7 or SLC16A3 or SLC16A1 or SLC16A4 or SLC16A5.
- acetoacetate [extracellular] + L-lactate [cytosol] → acetoacetate [cytosol] + L-lactate [extracellular]. HMR_6004, encoded by SLC16A8 or SLC16A6 or SLC16A7 or SLC16A3 or SLC16A1 or SLC16A4 or SLC16A5.
- acetoacetate [cytosol] + formate [extracellular] → acetoacetate [extracellular] + formate [cytosol]. HMR_6002, encoded by SLC16A8 or SLC16A6 or SLC16A7 or SLC16A3 or SLC16A1 or SLC16A4 or SLC16A5.
- 2-hydroxybutyrate [cytosol] + acetoacetate [extracellular] → 2-hydroxybutyrate [extracellular] + acetoacetate [cytosol]. HMR_6006, encoded by SLC16A8 or SLC16A6 or SLC16A7 or SLC16A3 or SLC16A1 or SLC16A4 or SLC16A5.
- 2-hydroxybutyrate [extracellular] + H+ [extracellular] → 2-hydroxybutyrate [cytosol] + H+ [cytosol]. HMR_8075, encoded by SLC16A7 or SLC16A3 or SLC16A1.
- 2-hydroxybutyrate [cytosol] + pyruvate [extracellular] → 2-hydroxybutyrate [extracellular] + pyruvate [cytosol]. HMR_6007, encoded by SLC16A8 or SLC16A6 or SLC16A7 or SLC16A3 or SLC16A1 or SLC16A4 or SLC16A5.
- 2-hydroxybutyrate [extracellular] + acetoacetate [cytosol] → 2-hydroxybutyrate [cytosol] + acetoacetate [extracellular]. (reversible), encoded by SLC16A8 or SLC16A6 or SLC16A7 or SLC16A3 or SLC16A1 or SLC16A4 or SLC16A5.
- 2-hydroxybutyrate [cytosol] + formate [extracellular] → 2-hydroxybutyrate [extracellular] + formate [cytosol]. HMR_6009, encoded by SLC16A8 or SLC16A6 or SLC16A7 or SLC16A3 or SLC16A1 or SLC16A4 or SLC16A5.
- 2-hydroxybutyrate [extracellular] + pyruvate [cytosol] → 2-hydroxybutyrate [cytosol] + pyruvate [extracellular]. (reversible), encoded by SLC16A8 or SLC16A6 or SLC16A7 or SLC16A3 or SLC16A1 or SLC16A4 or SLC16A5.
- 2-hydroxybutyrate [cytosol] + propanoate [extracellular] → 2-hydroxybutyrate [extracellular] + propanoate [cytosol]. HMR_6010, encoded by SLC16A8 or SLC16A6 or SLC16A7 or SLC16A3 or SLC16A1 or SLC16A4 or SLC16A5.
- 2-hydroxybutyrate [extracellular] + acetate [cytosol] → 2-hydroxybutyrate [cytosol] + acetate [extracellular]. (reversible), encoded by SLC16A8 or SLC16A6 or SLC16A7 or SLC16A3 or SLC16A1 or SLC16A4 or SLC16A5.
- 2-hydroxybutyrate [cytosol] + L-lactate [extracellular] → 2-hydroxybutyrate [extracellular] + L-lactate [cytosol]. HMR_6011, encoded by SLC16A8 or SLC16A6 or SLC16A7 or SLC16A3 or SLC16A1 or SLC16A4 or SLC16A5.
- 2-hydroxybutyrate [extracellular] + formate [cytosol] → 2-hydroxybutyrate [cytosol] + formate [extracellular]. (reversible), encoded by SLC16A8 or SLC16A6 or SLC16A7 or SLC16A3 or SLC16A1 or SLC16A4 or SLC16A5.
- 2-hydroxybutyrate [cytosol] + butyrate [extracellular] → 2-hydroxybutyrate [extracellular] + butyrate [cytosol]. HMR_6012, encoded by SLC16A8 or SLC16A6 or SLC16A7 or SLC16A3 or SLC16A1 or SLC16A4 or SLC16A5.
- 2-hydroxybutyrate [extracellular] + propanoate [cytosol] → 2-hydroxybutyrate [cytosol] + propanoate [extracellular]. (reversible), encoded by SLC16A8 or SLC16A6 or SLC16A7 or SLC16A3 or SLC16A1 or SLC16A4 or SLC16A5.
- 2-hydroxybutyrate [cytosol] + retinoate [extracellular] → 2-hydroxybutyrate [extracellular] + retinoate [cytosol]. HMR_6013, encoded by SLC16A8 or SLC16A6 or SLC16A7 or SLC16A3 or SLC16A1 or SLC16A4 or SLC16A5.
- 2-hydroxybutyrate [extracellular] + L-lactate [cytosol] → 2-hydroxybutyrate [cytosol] + L-lactate [extracellular]. (reversible), encoded by SLC16A8 or SLC16A6 or SLC16A7 or SLC16A3 or SLC16A1 or SLC16A4 or SLC16A5.
- 2-hydroxybutyrate [cytosol] + AKG [extracellular] → 2-hydroxybutyrate [extracellular] + AKG [cytosol]. HMR_6030, encoded by SLC16A8 or SLC16A6 or SLC16A7 or SLC16A3 or SLC16A1 or SLC16A4 or SLC16A5.
- 2-hydroxybutyrate [extracellular] + butyrate [cytosol] → 2-hydroxybutyrate [cytosol] + butyrate [extracellular]. (reversible), encoded by SLC16A8 or SLC16A6 or SLC16A7 or SLC16A3 or SLC16A1 or SLC16A4 or SLC16A5.
- (R)-3-hydroxybutanoate [extracellular] + 2-hydroxybutyrate [cytosol] → (R)-3-hydroxybutanoate [cytosol] + 2-hydroxybutyrate [extracellular]. (reversible), encoded by SLC16A8 or SLC16A6 or SLC16A7 or SLC16A3 or SLC16A1 or SLC16A4 or SLC16A5.
- 2-hydroxybutyrate [extracellular] + retinoate [cytosol] → 2-hydroxybutyrate [cytosol] + retinoate [extracellular]. (reversible), encoded by SLC16A8 or SLC16A6 or SLC16A7 or SLC16A3 or SLC16A1 or SLC16A4 or SLC16A5.
- pyruvate [cytosol] + retinoate [extracellular] → pyruvate [extracellular] + retinoate [cytosol]. HMR_6020, encoded by SLC16A8 or SLC16A6 or SLC16A7 or SLC16A3 or SLC16A1 or SLC16A4 or SLC16A5.
- H+ [extracellular] + pyruvate [extracellular] → H+ [cytosol] + pyruvate [cytosol]. HMR_4928, encoded by SLC16A8 or SLC16A6 or SLC16A7 or SLC16A3 or SLC16A1 or SLC16A4 or SLC16A5.
- H+ [cytosol] + pyruvate [cytosol] → H+ [mitochondria] + pyruvate [mitochondria]. HMR_4926, encoded by MPC1 or MPC2 or MPC1L.
- H+ [cytosol] + pyruvate [cytosol] → H+ [peroxisome] + pyruvate [peroxisome]. HMR_4930, encoded by SLC16A8 or SLC16A6 or SLC16A7 or SLC16A3 or SLC16A1 or SLC16A4 or SLC16A5.
- H+ [peroxisome] + pyruvate [peroxisome] → H+ [cytosol] + pyruvate [cytosol]. (reversible), encoded by SLC16A8 or SLC16A6 or SLC16A7 or SLC16A3 or SLC16A1 or SLC16A4 or SLC16A5.
- acetoacetate [extracellular] + pyruvate [cytosol] → acetoacetate [cytosol] + pyruvate [extracellular]. (reversible), encoded by SLC16A8 or SLC16A6 or SLC16A7 or SLC16A3 or SLC16A1 or SLC16A4 or SLC16A5.
- acetoacetate [cytosol] + propanoate [extracellular] → acetoacetate [extracellular] + propanoate [cytosol]. HMR_6003, encoded by SLC16A8 or SLC16A6 or SLC16A7 or SLC16A3 or SLC16A1 or SLC16A4 or SLC16A5.
- acetoacetate [extracellular] + AKG [cytosol] → acetoacetate [cytosol] + AKG [extracellular]. HMR_6025, encoded by SLC16A8 or SLC16A6 or SLC16A7 or SLC16A3 or SLC16A1 or SLC16A4 or SLC16A5.
- acetoacetate [cytosol] + butyrate [extracellular] → acetoacetate [extracellular] + butyrate [cytosol]. HMR_6046, encoded by SLC16A8 or SLC16A6 or SLC16A7 or SLC16A3 or SLC16A1 or SLC16A4 or SLC16A5.
- acetoacetate [extracellular] + formate [cytosol] → acetoacetate [cytosol] + formate [extracellular]. (reversible), encoded by SLC16A8 or SLC16A6 or SLC16A7 or SLC16A3 or SLC16A1 or SLC16A4 or SLC16A5.
- acetoacetate [cytosol] + H+ [cytosol] → acetoacetate [mitochondria] + H+ [mitochondria]. HMR_4977, encoded by SLC16A1.
- acetate [extracellular] + acetoacetate [cytosol] → acetate [cytosol] + acetoacetate [extracellular]. (reversible), encoded by SLC16A8 or SLC16A6 or SLC16A7 or SLC16A3 or SLC16A1 or SLC16A4 or SLC16A5.
- acetate [cytosol] + formate [extracellular] → acetate [extracellular] + formate [cytosol]. HMR_6031, encoded by SLC16A8 or SLC16A6 or SLC16A7 or SLC16A3 or SLC16A1 or SLC16A4 or SLC16A5.
- acetate [extracellular] + L-lactate [cytosol] → acetate [cytosol] + L-lactate [extracellular]. HMR_6033, encoded by SLC16A8 or SLC16A6 or SLC16A7 or SLC16A3 or SLC16A1 or SLC16A4 or SLC16A5.
- acetate [cytosol] + propanoate [extracellular] → acetate [extracellular] + propanoate [cytosol]. HMR_6032, encoded by SLC16A8 or SLC16A6 or SLC16A7 or SLC16A3 or SLC16A1 or SLC16A4 or SLC16A5.
- acetate [extracellular] + pyruvate [cytosol] → acetate [cytosol] + pyruvate [extracellular]. (reversible), encoded by SLC16A8 or SLC16A6 or SLC16A7 or SLC16A3 or SLC16A1 or SLC16A4 or SLC16A5.
- acetate [cytosol] + butyrate [extracellular] → acetate [extracellular] + butyrate [cytosol]. HMR_6034, encoded by SLC16A8 or SLC16A6 or SLC16A7 or SLC16A3 or SLC16A1 or SLC16A4 or SLC16A5.
- acetate [extracellular] + formate [cytosol] → acetate [cytosol] + formate [extracellular]. (reversible), encoded by SLC16A8 or SLC16A6 or SLC16A7 or SLC16A3 or SLC16A1 or SLC16A4 or SLC16A5.
- acetate [cytosol] + retinoate [extracellular] → acetate [extracellular] + retinoate [cytosol]. HMR_6035, encoded by SLC16A8 or SLC16A6 or SLC16A7 or SLC16A3 or SLC16A1 or SLC16A4 or SLC16A5.
- acetate [extracellular] + propanoate [cytosol] → acetate [cytosol] + propanoate [extracellular]. (reversible), encoded by SLC16A8 or SLC16A6 or SLC16A7 or SLC16A3 or SLC16A1 or SLC16A4 or SLC16A5.
- acetate [cytosol] → acetate [mitochondria]. HMR_5292, encoded by SLC16A12 or SLC16A9 or SLC16A13.
- acetate [mitochondria] → acetate [cytosol]. (reversible), encoded by SLC16A12 or SLC16A9 or SLC16A13.
- acetate [cytosol] → acetate [Golgi apparatus]. HMR_8496, encoded by SLC16A12 or SLC16A9 or SLC16A13.
- acetate [Golgi apparatus] → acetate [cytosol]. (reversible), encoded by SLC16A12 or SLC16A9 or SLC16A13.
- acetate [cytosol] + AKG [extracellular] → acetate [extracellular] + AKG [cytosol]. (reversible), encoded by SLC16A8 or SLC16A6 or SLC16A7 or SLC16A3 or SLC16A1 or SLC16A4 or SLC16A5.
- acetate [extracellular] + butyrate [cytosol] → acetate [cytosol] + butyrate [extracellular]. (reversible), encoded by SLC16A8 or SLC16A6 or SLC16A7 or SLC16A3 or SLC16A1 or SLC16A4 or SLC16A5.
- acetate [cytosol] + L-lactate [extracellular] → acetate [extracellular] + L-lactate [cytosol]. (reversible), encoded by SLC16A8 or SLC16A6 or SLC16A7 or SLC16A3 or SLC16A1 or SLC16A4 or SLC16A5.
- acetate [extracellular] + retinoate [cytosol] → acetate [cytosol] + retinoate [extracellular]. (reversible), encoded by SLC16A8 or SLC16A6 or SLC16A7 or SLC16A3 or SLC16A1 or SLC16A4 or SLC16A5.
- AKG [cytosol] + retinoate [extracellular] → AKG [extracellular] + retinoate [cytosol]. HMR_6028, encoded by SLC16A8 or SLC16A6 or SLC16A7 or SLC16A3 or SLC16A1 or SLC16A4 or SLC16A5.
- AKG [extracellular] + 3 Na+ [extracellular] → AKG [cytosol] + 3 Na+ [cytosol]. HMR_5992, encoded by SLC13A3.
- AKG [cytosol] + formate [extracellular] → AKG [extracellular] + formate [cytosol]. HMR_6023, encoded by SLC16A8 or SLC16A6 or SLC16A7 or SLC16A3 or SLC16A1 or SLC16A4 or SLC16A5.
- AKG [extracellular] + homovanillate [cytosol] → AKG [cytosol] + homovanillate [extracellular]. Transport of Homovanillate by Oat3, encoded by SLC22A8.
- AKG [cytosol] + propanoate [extracellular] → AKG [extracellular] + propanoate [cytosol]. HMR_6024, encoded by SLC16A8 or SLC16A6 or SLC16A7 or SLC16A3 or SLC16A1 or SLC16A4 or SLC16A5.
- AKG [extracellular] + 3-Hydroxy-Glutarate [cytosol] → AKG [cytosol] + 3-Hydroxy-Glutarate [extracellular]. Transport of 3-Hydroxy-Glutarate, Extracellular, Antiport, encoded by SLC22A8.
- AKG [cytosol] + 3-Hydroxy-Glutarate [extracellular] → AKG [extracellular] + 3-Hydroxy-Glutarate [cytosol]. Transport of 3-Hydroxy-Glutarate, Extracellular, Antiport (reversible), encoded by SLC22A8.
- AKG [extracellular] + 2-Hydroxy-Glutarate [cytosol] → AKG [cytosol] + 2-Hydroxy-Glutarate [extracellular]. Transport of 2-Hydroxy-Glutarate, Extracellular, Antiport, encoded by SLC22A8.
- AKG [cytosol] + 2-Hydroxy-Glutarate [extracellular] → AKG [extracellular] + 2-Hydroxy-Glutarate [cytosol]. Transport of 2-Hydroxy-Glutarate, Extracellular, Antiport (reversible), encoded by SLC22A8.
- AKG [extracellular] + Glutarate [cytosol] → AKG [cytosol] + Glutarate [extracellular]. Transport of Glutarate, Extracellular, Antiport, encoded by SLC22A8.
- AKG [cytosol] + Glutarate [extracellular] → AKG [extracellular] + Glutarate [cytosol]. Transport of Glutarate, Extracellular, Antiport (reversible), encoded by SLC22A8.
- AKG [extracellular] + pyruvate [cytosol] → AKG [cytosol] + pyruvate [extracellular]. (reversible), encoded by SLC16A8 or SLC16A6 or SLC16A7 or SLC16A3 or SLC16A1 or SLC16A4 or SLC16A5.
- AKG [cytosol] + L-lactate [extracellular] → AKG [extracellular] + L-lactate [cytosol]. HMR_6026, encoded by SLC16A8 or SLC16A6 or SLC16A7 or SLC16A3 or SLC16A1 or SLC16A4 or SLC16A5.
- AKG [extracellular] + formate [cytosol] → AKG [cytosol] + formate [extracellular]. (reversible), encoded by SLC16A8 or SLC16A6 or SLC16A7 or SLC16A3 or SLC16A1 or SLC16A4 or SLC16A5.
- AKG [cytosol] + butyrate [extracellular] → AKG [extracellular] + butyrate [cytosol]. HMR_6027, encoded by SLC16A8 or SLC16A6 or SLC16A7 or SLC16A3 or SLC16A1 or SLC16A4 or SLC16A5.
- AKG [extracellular] + propanoate [cytosol] → AKG [cytosol] + propanoate [extracellular]. (reversible), encoded by SLC16A8 or SLC16A6 or SLC16A7 or SLC16A3 or SLC16A1 or SLC16A4 or SLC16A5.
- AKG [cytosol] + dehydroepiandrosterone sulfate [extracellular] → AKG [extracellular] + dehydroepiandrosterone sulfate [cytosol]. HMR 9623, encoded by SLC22A7 or SLC22A11.
- acetoacetate [cytosol] + AKG [extracellular] → acetoacetate [extracellular] + AKG [cytosol]. (reversible), encoded by SLC16A8 or SLC16A6 or SLC16A7 or SLC16A3 or SLC16A1 or SLC16A4 or SLC16A5.
- acetoacetate [extracellular] + propanoate [cytosol] → acetoacetate [cytosol] + propanoate [extracellular]. (reversible), encoded by SLC16A8 or SLC16A6 or SLC16A7 or SLC16A3 or SLC16A1 or SLC16A4 or SLC16A5.
- acetoacetate [cytosol] + L-lactate [extracellular] → acetoacetate [extracellular] + L-lactate [cytosol]. (reversible), encoded by SLC16A8 or SLC16A6 or SLC16A7 or SLC16A3 or SLC16A1 or SLC16A4 or SLC16A5.
- acetoacetate [extracellular] + retinoate [cytosol] → acetoacetate [cytosol] + retinoate [extracellular]. (reversible), encoded by SLC16A8 or SLC16A6 or SLC16A7 or SLC16A3 or SLC16A1 or SLC16A4 or SLC16A5.
- formate [cytosol] + retinoate [extracellular] → formate [extracellular] + retinoate [cytosol]. HMR_6040, encoded by SLC16A8 or SLC16A6 or SLC16A7 or SLC16A3 or SLC16A1 or SLC16A4 or SLC16A5.
- formate [extracellular] + L-lactate [cytosol] → formate [cytosol] + L-lactate [extracellular]. HMR_6038, encoded by SLC16A8 or SLC16A6 or SLC16A7 or SLC16A3 or SLC16A1 or SLC16A4 or SLC16A5.
- formate [cytosol] + pyruvate [extracellular] → formate [extracellular] + pyruvate [cytosol]. HMR_6016, encoded by SLC16A8 or SLC16A6 or SLC16A7 or SLC16A3 or SLC16A1 or SLC16A4 or SLC16A5.
- butyrate [cytosol] + formate [extracellular] → butyrate [extracellular] + formate [cytosol]. HMR_6039, encoded by SLC16A8 or SLC16A6 or SLC16A7 or SLC16A3 or SLC16A1 or SLC16A4 or SLC16A5.
- butyrate [extracellular] + L-lactate [cytosol] → butyrate [cytosol] + L-lactate [extracellular]. HMR_6048, encoded by SLC16A8 or SLC16A6 or SLC16A7 or SLC16A3 or SLC16A1 or SLC16A4 or SLC16A5.
- butyrate [cytosol] + pyruvate [extracellular] → butyrate [extracellular] + pyruvate [cytosol]. HMR_6019, encoded by SLC16A8 or SLC16A6 or SLC16A7 or SLC16A3 or SLC16A1 or SLC16A4 or SLC16A5.
- butyrate [extracellular] + Na+ [extracellular] → butyrate [cytosol] + Na+ [cytosol]. Butyrate Transport by Smct1, encoded by SLC5A8.
- butyrate [cytosol] + propanoate [extracellular] → butyrate [extracellular] + propanoate [cytosol]. HMR_6043, encoded by SLC16A8 or SLC16A6 or SLC16A7 or SLC16A3 or SLC16A1 or SLC16A4 or SLC16A5.
- butyrate [extracellular] + H+ [extracellular] → butyrate [cytosol] + H+ [cytosol]. Butyrate Transport via Proton Symport, Reversible, encoded by SLC16A1.
- butyrate [cytosol] + retinoate [extracellular] → butyrate [extracellular] + retinoate [cytosol]. HMR_6051, encoded by SLC16A8 or SLC16A6 or SLC16A7 or SLC16A3 or SLC16A1 or SLC16A4 or SLC16A5.
- butyrate [extracellular] + pyruvate [cytosol] → butyrate [cytosol] + pyruvate [extracellular]. (reversible), encoded by SLC16A8 or SLC16A6 or SLC16A7 or SLC16A3 or SLC16A1 or SLC16A4 or SLC16A5.
- butyrate [cytosol] + H+ [cytosol] → H+ [mitochondria] + butyrate [mitochondria]. Butyrate Mitochondrial Transport via Proton Symport, Reversible, encoded by SLC16A1.
- H+ [mitochondria] + butyrate [mitochondria] → butyrate [cytosol] + H+ [cytosol]. Butyrate Mitochondrial Transport via Proton Symport, Reversible (reversible), encoded by SLC16A1.
- AKG [extracellular] + butyrate [cytosol] → AKG [cytosol] + butyrate [extracellular]. (reversible), encoded by SLC16A8 or SLC16A6 or SLC16A7 or SLC16A3 or SLC16A1 or SLC16A4 or SLC16A5.
- AKG [cytosol] + estrone 3-sulfate [extracellular] → AKG [extracellular] + estrone 3-sulfate [cytosol]. HMR 9624, encoded by SLC22A7 or SLC22A11.